One subsystem of Roseibacterium-elongatum (paromita98/RECONSTRUCTION-OF-GENOME-SCALE-METABOLIC-MODEL), a genome-scale metabolic model of Roseicyclus elongatus: 6 reactions and 1 gene.

- Nicotinate ribonucleotide + Dimethylbenzimidazole <-> H+ + Niacin + alpha-Ribazole 5'-phosphate in the cytosol. Nicotinate-nucleotide:dimethylbenzimidazole phospho-D-ribosyltransferase (EC 2.4.2.21), encoded by NZ_CP004372_1_2070453_2071439.
- H2O + alpha-Ribazole 5'-phosphate -> Phosphate + alpha-Ribazole in the cytosol. alpha-ribazole 5-phosphate phosphatase (EC 3.1.3.73), no gene assigned.
- alpha-Ribazole + Adenosylcobinamide-GDP <-> H+ + GMP + Calomide in the cytosol. Adenosylcobalamin 5'-phosphate synthase (EC 2.7.8.26), no gene assigned.
- Nicotinate ribonucleotide + 5-hydroxybenzimidazole -> H+ + Niacin + N1-(5-Phospho-alpha-D-ribosyl)-5-hydroxybenzimidazole in the cytosol. Nicotinate-nucleotide 5-hydroxybenzimidazole phosphoribosyltransferase (EC 2.4.2.21), encoded by NZ_CP004372_1_2070453_2071439.
- Adenosylcobinamide-GDP + N1-(5-Phospho-alpha-D-ribosyl)-5-hydroxybenzimidazole -> H+ + GMP + Coalpha-[alpha-(5-hydroxybenzimidazolyl)]-Cobeta-adenosylcobamide 5'-phosphate in the cytosol. adenosylcobinamide-GDP ribazoletransferase (EC 2.7.8.26), no gene assigned.
- H2O + Coalpha-[alpha-(5-hydroxybenzimidazolyl)]-Cobeta-adenosylcobamide 5'-phosphate -> Phosphate + Coalpha-[alpha-(5-hydroxybenzimidazolyl)]-Cobeta-adenosylcobamide in the cytosol. adenosylcobalamin/?-ribazole phosphatase (EC 3.1.3.73), no gene assigned.

Subsystem: 5-methoxybenzimidazolyl adenosylcobamide biosynthesis from adenosylcobinamide-GDP